utex1 (iGEM-IISERP/Dry-Lab-2021): Valine, leucine and isoleucine degradation
Organism: an organism or community that the file does not name
3 reactions and 2 genes.
The model file names no subsystems; reactions are grouped by the subsystem or pathway that their identifiers have in BiGG, VMH, KEGG or MetaCyc, so a group may be only a fragment of its pathway.

- 2-Oxoglutarate + L-Leucine <=> L-Glutamate + 4MOP in the cytoplasm. L-Leucine:2-oxoglutarate aminotransferase (EC 2.6.1.6), encoded by M744_09945 or M744_11540.
- 2-Oxoglutarate + L-Valine <=> L-Glutamate + 3-Methyl-2-oxobutanoate in the cytoplasm. L-Valine:2-oxoglutarate aminotransferase (EC 2.6.1.42), encoded by M744_09945 or M744_11540.
- 2-Oxoglutarate + L-Isoleucine <=> L-Glutamate + 3MOP in the cytoplasm. L-Isoleucine:2-oxoglutarate aminotransferase (EC 2.6.1.42), encoded by M744_09945 or M744_11540.

Genes: M744_09945, M744_11540